Cardiolipin Biosynthesis CL(i-14:0/19:0/a-21:0/22:0) (SMP0245701, PW247457)

Organism: Homo sapiens
Category: Metabolite Pathway / Metabolic

Description
Cardiolipin (CL) is an important component of the inner mitochondrial membrane where it constitutes about 20% of the total lipid composition. It is essential for the optimal function of numerous enzymes that are involved in mitochondrial energy metabolism (Wikipedia). Cardiolipin biosynthesis occurs mainly in the mitochondria, but there also exists an alternative synthesis route for CDP-diacylglycerol that takes place in the endoplasmic reticulum. This second route may supplement this pathway. All membrane-localized enzymes are coloured dark green in the image. First, dihydroxyacetone phosphate (or glycerone phosphate) from glycolysis is used by the cytosolic enzyme glycerol-3-phosphate dehydrogenase [NAD(+)] to synthesize sn-glycerol 3-phosphate. Second, the mitochondrial outer membrane enzyme glycerol-3-phosphate acyltransferase esterifies an acyl-group to the sn-1 position of sn-glycerol 3-phosphate to form 1-acyl-sn-glycerol 3-phosphate (lysophosphatidic acid or LPA). Third, the enzyme 1-acyl-sn-glycerol-3-phosphate acyltransferase converts LPA into phosphatidic acid (PA or 1,2-diacyl-sn-glycerol 3-phosphate) by esterifying an acyl-group to the sn-2 position of the glycerol backbone. PA is then transferred to the inner mitochondrial membrane to continue cardiolipin synthesis. Fourth, magnesium-dependent phosphatidate cytidylyltransferase catalyzes the conversion of PA into CDP-diacylglycerol. Fifth, CDP-diacylglycerol--glycerol-3-phosphate 3-phosphatidyltransferase synthesizes phosphatidylglycerophosphate (PGP). Sixth, phosphatidylglycerophosphatase and protein-tyrosine phosphatase dephosphorylates PGP to form phosphatidylglycerol (PG). Last, cardiolipin synthase catalyzes the synthesis of cardiolipin by transferring a phosphatidyl group from a second CDP-diacylglycerol to PG. It requires a divalent metal cation cofactor.

Proteins
Glycerol-3-phosphate dehydrogenase [NAD(+)], cytoplasmic (GPD1, P21695); 1-Acyl-sn-glycerol-3-phosphate acyltransferase epsilon (AGPAT5, Q9NUQ2); Phosphatidate cytidylyltransferase 2 (CDS2, O95674); CDP-diacylglycerol--glycerol-3-phosphate 3-phosphatidyltransferase, mitochondrial (PGS1, Q32NB8); Phosphatidylglycerophosphatase and protein-tyrosine phosphatase 1 (PTPMT1, Q8WUK0); Cardiolipin synthase (CRLS1, Q9UJA2); Glycerol-3-phosphate acyltransferase

Genes in the diagram
GPAM

Metabolites
Coenzyme A; Cytidine monophosphate; Cytidine triphosphate; Dihydroxyacetone phosphate; Glycerol 3-phosphate; Hydrogen Ion; Isotetradecanoyl-CoA; LysoPA(i-14:0/0:0); NAD; NADH; Nonadecanoyl-CoA; PG(16:0/16:0); Phosphate; Pyrophosphate; Water

Reactions among these elements
1. Dihydroxyacetone phosphate + NADH => Glycerol 3-phosphate + NAD; catalyst: Glycerol-3-phosphate dehydrogenase [NAD(+)], cytoplasmic (GPD1)
2. Isotetradecanoyl-CoA + Glycerol 3-phosphate => Coenzyme A + LysoPA(i-14:0/0:0); catalyst: Glycerol-3-phosphate acyltransferase (GPAM)

References
PMID 16678169, PMID 21173190, PMID 22409430, PMID 18238778, PMID 24549054, PMID 7772607, PMID 14702039, PMID 17974005